filtered-Reactions.tbl (DriesClose/Validation-PaRMMoSaHN): glucosylglycerol biosynthesis
Organism: an organism or community that the file does not name
8 reactions and 4 genes.

reaction | equation | compartment | EC | gene rule | PMID
sn-Glycerol-3-phosphate:NAD+ 2-oxidoreductase | H+ + NADH + Glycerone-phosphate -> NAD + Glycerol-3-phosphate | cytosol | 1.1.1.8 | HFBJIN_06405 | -
sn-Glycerol-3-phosphate:NADP+ 2-oxidoreductase | H+ + NADPH + Glycerone-phosphate -> NADP + Glycerol-3-phosphate | cytosol | 1.1.1.94 | HFBJIN_06405 | -
ATP:alpha-D-glucose-1-phosphate adenylyltransferase | ATP + Glucose-1-phosphate <-> PPi + ADPglucose | cytosol | 2.7.7.27 | HFBJIN_25090 | -
alpha-D-Glucose 1-phosphate 1,6-phosphomutase | Glucose-1-phosphate <-> D-glucose-6-phosphate | cytosol | 5.4.2.2, 2.7.5.1 | HFBJIN_01245 | -
D-Ribose 1,5-phosphomutase | Ribose 1-phosphate <-> ribose-5-phosphate | cytosol | 5.4.2.7, 2.7.5.6 | HFBJIN_01245 or HFBJIN_16230 | -
alpha-D-Hexose 1-phosphate 1,6-phosphomutase | alpha-D-Hexose 1-phosphate <-> alpha-D-Hexose 6-phosphate | cytosol | 5.4.2.2, 2.7.5.1 | HFBJIN_01245 | -
alpha-D-glucose 1,6-phosphomutase | Glucose-1-phosphate <-> beta-D-Glucose 6-phosphate | cytosol | 5.4.2.2, 2.7.5.1 | HFBJIN_01245 | -
D-Ribose 1,5-phosphomutase | Ribose 1-phosphate <-> alpha-D-Ribose 5-phosphate | cytosol | 5.4.2.7, 2.7.5.6 | HFBJIN_01245 or HFBJIN_16230 | -